D-Glutamine and D-glutamate metabolism in an organism or community that the file does not name
Subsystem of bin11.mdl (vicru93/Community-scale-metabolic-modelling-in-AD), a genome-scale metabolic model of an organism or community that the file does not name. It holds 3 reactions and 4 genes.
The model file names no subsystems; reactions are grouped by the subsystem or pathway that their identifiers have in BiGG, VMH, KEGG or MetaCyc, so a group may be only a fragment of its pathway.

reaction | equation | compartment | EC | gene rule | PMID
UDP-N-acetylmuramate:L-alanine ligase (ADP-forming) | ATP + L-Alanine + UDP-MurNAc => ADP + Phosphate + H+ + UDP-N-acetylmuramoyl-L-alanine | cytosol | 6.3.2.8 | bin11_IDBA_re-assembly_contigs.fa_assembly.RAST.CDS.1333_mRNA and bin11_IDBA_re-assembly_contigs.fa_assembly.RAST.CDS.1333 | -
UDP-N-acetylmuramoyl-L-alanine:D-glutamate ligase(ADP-forming) | ATP + D-Glutamate + UDP-N-acetylmuramoyl-L-alanine => ADP + Phosphate + H+ + UDP-N-acetylmuramoyl-L-alanyl-D-glutamate | cytosol | 6.3.2.9 | bin11_IDBA_re-assembly_contigs.fa_assembly.RAST.CDS.349_mRNA and bin11_IDBA_re-assembly_contigs.fa_assembly.RAST.CDS.349 | -
glutamate racemase | L-Glutamate => D-Glutamate | cytosol | 5.1.1.3 | - | -